# Cardiolipin Biosynthesis CL(13:0/14:0/i-18:0/a-21:0) (SMP0225820)

Organism: Homo sapiens
Category: Metabolite Pathway / Metabolic

## Summary
Cardiolipin (CL) is an important component of the inner mitochondrial membrane where it constitutes about 20% of the total lipid composition. It is essential for the optimal function of numerous enzymes that are involved in mitochondrial energy metabolism (Wikipedia). Cardiolipin biosynthesis occurs mainly in the mitochondria, but there also exists an alternative synthesis route for CDP-diacylglycerol that takes place in the endoplasmic reticulum. This second route may supplement this pathway. All membrane-localized enzymes are coloured dark green in the image. First, dihydroxyacetone phosphate (or glycerone phosphate) from glycolysis is used by the cytosolic enzyme glycerol-3-phosphate dehydrogenase [NAD(+)] to synthesize sn-glycerol 3-phosphate. Second, the mitochondrial outer membrane enzyme glycerol-3-phosphate acyltransferase esterifies an acyl-group to the sn-1 position of sn-glycerol 3-phosphate to form 1-acyl-sn-glycerol 3-phosphate (lysophosphatidic acid or LPA). Third, the enzyme 1-acyl-sn-glycerol-3-phosphate acyltransferase converts LPA into phosphatidic acid (PA or 1,2-diacyl-sn-glycerol 3-phosphate) by esterifying an acyl-group to the sn-2 position of the glycerol backbone. PA is then transferred to the inner mitochondrial membrane to continue cardiolipin synthesis. Fourth, magnesium-dependent phosphatidate cytidylyltransferase catalyzes the conversion of PA into CDP-diacylglycerol. Fifth, CDP-diacylglycerol--glycerol-3-phosphate 3-phosphatidyltransferase synthesizes phosphatidylglycerophosphate (PGP). Sixth, phosphatidylglycerophosphatase and protein-tyrosine phosphatase dephosphorylates PGP to form phosphatidylglycerol (PG). Last, cardiolipin synthase catalyzes the synthesis of cardiolipin by transferring a phosphatidyl group from a second CDP-diacylglycerol to PG. It requires a divalent metal cation cofactor.

## Reactions among these elements
1. Dihydroxyacetone phosphate + NADH => Glycerol 3-phosphate + NAD; catalyst: Glycerol-3-phosphate dehydrogenase [NAD(+)], cytoplasmic (GPD1)

## Proteins
Glycerol-3-phosphate dehydrogenase [NAD(+)], cytoplasmic (GPD1, P21695); 1-Acyl-sn-glycerol-3-phosphate acyltransferase epsilon (AGPAT5, Q9NUQ2); Phosphatidate cytidylyltransferase 2 (CDS2, O95674); CDP-diacylglycerol--glycerol-3-phosphate 3-phosphatidyltransferase, mitochondrial (PGS1, Q32NB8); Phosphatidylglycerophosphatase and protein-tyrosine phosphatase 1 (PTPMT1, Q8WUK0); Cardiolipin synthase (CRLS1, Q9UJA2); Glycerol-3-phosphate acyltransferase

## Genes in the diagram
GPAM

## Metabolites
CDP-DG(i-18:0/a-21:0); Coenzyme A; Cytidine monophosphate; Cytidine triphosphate; Dihydroxyacetone phosphate; Glycerol 3-phosphate; Hydrogen Ion; NAD; NADH; PG(16:0/16:0); Phosphate; Pyrophosphate; Tetradecanoyl-CoA ; Tridecanoyl-CoA; Water

## References
PMID 16678169, PMID 21173190, PMID 22409430, PMID 16460752, PMID 24549054, PMID 7772607, PMID 14702039, PMID 17974005